Peptide metabolism in Homo sapiens (part 1 of 2)
Subsystem of blankName (saracardoso/Metabolic_Models), a genome-scale metabolic model of Homo sapiens. It holds 242 reactions.

1. Metabolism (Formation/Degradation) of AlaArgCys (MAR10981)
   2 H2O + Alanyl-Arginyl-Cysteine → alanine + arginine + cysteine  (cytosol) Closed in the default model.

2. Metabolism (Formation/Degradation) of AlaArgGly (MAR10982)
   2 H2O + Alanyl-Arginyl-Glycine ⇌ alanine + arginine + glycine  (cytosol)

3. Metabolism (Formation/Degradation) of AlaGlyLys (MAR10984)
   2 H2O + Alanyl-Glycyl-Lysine ⇌ alanine + glycine + lysine  (cytosol)

4. Metabolism (Formation/Degradation) of AsntyrGly (MAR11013)
   2 H2O + Asparaginyl-Tyrosyl-Glycine ⇌ asparagine + glycine + tyrosine  (cytosol)

5. Metabolism (Formation/Degradation) of GlyValHis (MAR11060)
   2 H2O + Glycyl-Valyl-Histidine ⇌ glycine + histidine + valine  (cytosol)

6. Metabolism (Formation/Degradation) of IleGlyArg (MAR11084)
   2 H2O + Isolecyl-Glycyl-Arginine ⇌ arginine + glycine + isoleucine  (cytosol)

7. Metabolism (Formation/Degradation) of ArgAlaAla (MAR10987)
   arginine + D-alanyl-D-alanine ⇌ H2O + Arginyl-Alanyl-Alanine  (cytosol)
   MetaNetX MNXR154704

8. Metabolism (Formation/Degradation) of ArgGlyGly (MAR10997)
   arginine + Glycyl-Glycine ⇌ H2O + Arginyl-Glycyl-Glycine  (cytosol)

9. Metabolism (Formation/Degradation) of MetGlyArg (MAR11112)
   2 H2O + Methionyl-Glycyl-Arginine ⇌ arginine + glycine + methionine  (cytosol)

10. Metabolism (Formation/Degradation) of ValArgGly (MAR11212)
   2 H2O + Valyl-Arginyl-Glycine ⇌ arginine + glycine + valine  (cytosol)

11. Metabolism (Formation/Degradation) of SerGlyGlu (MAR11154)
   2 H2O + Seryl-Glycyl-Glutamate ⇌ glutamate + glycine + serine  (cytosol)

12. Metabolism (Formation/Degradation) of TyrCysGly (MAR11203)
   2 H2O + Tyrosyl-Cysteinyl-Glycine ⇌ cysteine + glycine + tyrosine  (cytosol)

13. Metabolism (Formation/Degradation) of CysLeuThr (MAR11034)
   2 H2O + Cystyl-Leucyl-Threonine ⇌ cysteine + leucine + threonine  (cytosol)

14. Metabolism (Formation/Degradation) of PheLeuAsp (MAR11121)
   2 H2O + Phenylalanyl-Leucyl-Aspartate ⇌ aspartate + leucine + phenylalanine  (cytosol)

15. Metabolism (Formation/Degradation) of TrpGlyAsp (MAR11222)
   2 H2O + Tryptophanyl-Glycyl-Aspartate ⇌ aspartate + glycine + tryptophan  (cytosol)

16. Metabolism (Formation/Degradation) of TrpGlyLeu (MAR11177)
   tryptophan + Glycylleucine ⇌ H2O + Tryptophanyl-Glycyl-Leucine  (cytosol)

17. Metabolism (Formation/Degradation) of TrpGlyPhe (MAR11178)
   tryptophan + Glycyl-Phenylalanine ⇌ H2O + Tryptophanyl-Glycyl-Phenylalanine  (cytosol)

18. Metabolism (Formation/Degradation) of TrpProGly (MAR11188)
   tryptophan + L-Prolinylglycine → H+ + H2O + Tryptophanyl-Prolyl-Glycine  (cytosol) Closed in the default model.

19. Metabolism (Formation/Degradation) of PhePheThr (MAR11127)
   2 H2O + Phenylalanyl-Phenylalaninyl-Threonine ⇌ 2 phenylalanine + threonine  (cytosol)

20. Metabolism (Formation/Degradation) of MetMetIle (MAR11114)
   2 H2O + Methionyl-Methionyl-Isoleucine ⇌ isoleucine + 2 methionine  (cytosol)

21. Metabolism (Formation/Degradation) of AlaAsnLeu (MAR10983)
   2 H2O + Alanyl-Asparaginyl-Leucine → alanine + asparagine + leucine  (cytosol) Closed in the default model.

22. Metabolism (Formation/Degradation) of AlaHisAla (MAR10985)
   2 H2O + Alanyl-Histidyl-Alanine → 2 alanine + histidine  (cytosol) Closed in the default model.

23. Metabolism (Formation/Degradation) of AlaLysThr (MAR10986)
   2 H2O + Alanyl-Lysine-Threonine → alanine + lysine + threonine  (cytosol) Closed in the default model.

24. Metabolism (Formation/Degradation) of ArgAlaPhe (MAR10988)
   2 H2O + Arginyl-Alanine-Phenylalanine → alanine + arginine + phenylalanine  (cytosol) Closed in the default model.

25. Metabolism (Formation/Degradation) of ArgAlaThr (MAR10989)
   2 H2O + Arginyl-Alanyl-Threonine → alanine + arginine + threonine  (cytosol) Closed in the default model.

26. Metabolism (Formation/Degradation) of ArgArg (MAR10990)
   H2O + Arginyl-Arginine → 2 arginine  (cytosol) Closed in the default model.

27. Metabolism (Formation/Degradation) of ArgArgLys (MAR10991)
   2 H2O + Arginyl-Arginyl-Lysine → 2 arginine + lysine  (cytosol) Closed in the default model.

28. Metabolism (Formation/Degradation) of ArgArgMet (MAR10992)
   2 H2O + Arginyl-Arginyl-Metheonine → 2 arginine + methionine  (cytosol) Closed in the default model.

29. Metabolism (Formation/Degradation) of ArgCysGly (MAR10993)
   2 H2O + Arginyl-Cystinyl-Glycine → arginine + cysteine + glycine  (cytosol) Closed in the default model.

30. Metabolism (Formation/Degradation) of ArgCysSer (MAR10994)
   2 H2O + Arginyl-Cystinyl-Serine → arginine + cysteine + serine  (cytosol) Closed in the default model.

31. Metabolism (Formation/Degradation) of ArgGluGlu (MAR10995)
   2 H2O + Arginyl-Glutamyl-Glutamate → arginine + 2 glutamate  (cytosol) Closed in the default model.

32. Metabolism (Formation/Degradation) of ArgGluPro (MAR10996)
   2 H2O + Arginyl-Glutamyl-Proline → arginine + glutamate + proline  (cytosol) Closed in the default model.

33. Metabolism (Formation/Degradation) of ArgHisThr (MAR10998)
   2 H2O + Arginyl-Histidyl-Threonine → arginine + histidine + threonine  (cytosol) Closed in the default model.

34. Metabolism (Formation/Degradation) of ArgLeuPhe (MAR10999)
   2 H2O + Arginyl-Leucyl-Phenylalanine → arginine + leucine + phenylalanine  (cytosol) Closed in the default model.

35. Metabolism (Formation/Degradation) of ArgLysAsp (MAR11000)
   2 H2O + Arginyl-Lysyl-Aspartate → arginine + aspartate + lysine  (cytosol) Closed in the default model.

36. Metabolism (Formation/Degradation) of ArgPheArg (MAR11001)
   2 H2O + Arginyl-Phenylalanine-Arginine → 2 arginine + phenylalanine  (cytosol) Closed in the default model.

37. Metabolism (Formation/Degradation) of ArgProMet (MAR11002)
   2 H2O + Arginyl-Prolyl-Methionine → arginine + methionine + proline  (cytosol) Closed in the default model.

38. Metabolism (Formation/Degradation) of ArgProThr (MAR11003)
   2 H2O + Arginyl-Prolyl-Threonine → arginine + proline + threonine  (cytosol) Closed in the default model.

39. Metabolism (Formation/Degradation) of ArgSerSer (MAR11004)
   2 H2O + Arginyl-Seryl-Serine → arginine + 2 serine  (cytosol) Closed in the default model.

40. Metabolism (Formation/Degradation) of ArgtyrVal (MAR11005)
   2 H2O + Argtyrval → arginine + tyrosine + valine  (cytosol) Closed in the default model.

41. Metabolism (Formation/Degradation) of ArgValCys (MAR11006)
   2 H2O + Arginyl-Valyl-Cysteine → arginine + cysteine + valine  (cytosol) Closed in the default model.

42. Metabolism (Formation/Degradation) of ArgValTrp (MAR11007)
   2 H2O + Arginyl-Valyl-Tryptophan → arginine + tryptophan + valine  (cytosol) Closed in the default model.

43. Metabolism (Formation/Degradation) of AsnAsnArg (MAR11008)
   2 H2O + Asparaginyl-Asparaginyl-Arginine → arginine + 2 asparagine  (cytosol) Closed in the default model.

44. Metabolism (Formation/Degradation) of AsnCysCys (MAR11009)
   2 H2O + Asparaginyl-Cysteinyl-Cysteine → asparagine + 2 cysteine  (cytosol) Closed in the default model.

45. Metabolism (Formation/Degradation) of AsnMetPro (MAR11010)
   2 H2O + Asparaginyl-Methionyl-Proline → asparagine + methionine + proline  (cytosol) Closed in the default model.

46. Metabolism (Formation/Degradation) of AsnPheAsp (MAR11011)
   2 H2O + Asparaginyl-Phenylalanyl-Aspartate → asparagine + aspartate + phenylalanine  (cytosol) Closed in the default model.

47. Metabolism (Formation/Degradation) of AsnPheCys (MAR11012)
   2 H2O + Asparaginyl-Phenylalanyl-Cysteine → asparagine + cysteine + phenylalanine  (cytosol) Closed in the default model.

48. Metabolism (Formation/Degradation) of AsntyrPhe (MAR11014)
   2 H2O + Asparaginyl-Tyrosyl-Phenylalanine → asparagine + phenylalanine + tyrosine  (cytosol) Closed in the default model.

49. Metabolism (Formation/Degradation) of AsntyrThr (MAR11015)
   2 H2O + Asparaginyl-Tyrosyl-Threonine → asparagine + threonine + tyrosine  (cytosol) Closed in the default model.

50. Metabolism (Formation/Degradation) of AspAlaArg (MAR11016)
   2 H2O + Asparaginyl-Alanyl-Arginine → alanine + arginine + aspartate  (cytosol) Closed in the default model.

51. Metabolism (Formation/Degradation) of AspAsnGlu (MAR11017)
   2 H2O + Aspartyl-Asparaginyl-Glutamate → asparagine + aspartate + glutamate  (cytosol) Closed in the default model.

52. Metabolism (Formation/Degradation) of AspGlu (MAR11018)
   H2O + Aspartyl-Glutamate → aspartate + glutamate  (cytosol) Closed in the default model.

53. Metabolism (Formation/Degradation) of AspGluPro (MAR11019)
   2 H2O + Aspartyl-Glutamyl-Proline → aspartate + glutamate + proline  (cytosol) Closed in the default model.

54. Metabolism (Formation/Degradation) of AspGluTrp (MAR11020)
   2 H2O + Aspartyl-Glutamyl-Tryptophan → aspartate + glutamate + tryptophan  (cytosol) Closed in the default model.

55. Metabolism (Formation/Degradation) of AspHisCys (MAR11021)
   2 H2O + Aspartyl-Histidyl-Cysteine → aspartate + cysteine + histidine  (cytosol) Closed in the default model.

56. Metabolism (Formation/Degradation) of AspHisPro (MAR11022)
   2 H2O + Aspartyl-Histidyl-Proline → aspartate + histidine + proline  (cytosol) Closed in the default model.

57. Metabolism (Formation/Degradation) of AspLysGlu (MAR11023)
   2 H2O + Aspartyl-Lysyl-Glutamate → aspartate + glutamate + lysine  (cytosol) Closed in the default model.

58. Metabolism (Formation/Degradation) of AspLysHis (MAR11024)
   2 H2O + Aspartyl-Lysyl-Histidine → aspartate + histidine + lysine  (cytosol) Closed in the default model.

59. Metabolism (Formation/Degradation) of AspMetAsp (MAR11025)
   2 H2O + Aspartyl-Methionyl-Aspartate → 2 aspartate + methionine  (cytosol) Closed in the default model.

60. Metabolism (Formation/Degradation) of AspProLys (MAR11026)
   2 H2O + Aspartyl-Prolyl-Lysine → aspartate + lysine + proline  (cytosol) Closed in the default model.

61. Metabolism (Formation/Degradation) of AspValAsn (MAR11027)
   2 H2O + Aspartyl-Valyl-Asparagine → asparagine + aspartate + valine  (cytosol) Closed in the default model.

62. Metabolism (Formation/Degradation) of CysAsnMet (MAR11028)
   2 H2O + Cystyl-Asparaginyl-Methionine → asparagine + cysteine + methionine  (cytosol) Closed in the default model.

63. Metabolism (Formation/Degradation) of CysAspPhe (MAR11029)
   2 H2O + Cystyl-Aspartyl-Phenylalanine → aspartate + cysteine + phenylalanine  (cytosol) Closed in the default model.

64. Metabolism (Formation/Degradation) of CysCys (MAR11030)
   H2O + Cystyl-Cysteine → 2 cysteine  (cytosol) Closed in the default model.

65. Metabolism (Formation/Degradation) of CysGlnMet (MAR11031)
   2 H2O + Cystyl-Glutaminyl-Methionine → cysteine + glutamine + methionine  (cytosol) Closed in the default model.

66. Metabolism (Formation/Degradation) of CysGluHis (MAR11032)
   2 H2O + Cystyl-Glutamyl-Histidine → cysteine + glutamate + histidine  (cytosol) Closed in the default model.

67. Metabolism (Formation/Degradation) of CysGluTrp (MAR11033)
   2 H2O + Cystyl-Glutamyl-Tryptophan → cysteine + glutamate + tryptophan  (cytosol) Closed in the default model.

68. Metabolism (Formation/Degradation) of CysSerMet (MAR11035)
   2 H2O + Cystyl-Seryl-Methionine → cysteine + methionine + serine  (cytosol) Closed in the default model.

69. Metabolism (Formation/Degradation) of CystyrAsn (MAR11036)
   2 H2O + Cystyl-Tyrosyl-Asparagine → asparagine + cysteine + tyrosine  (cytosol) Closed in the default model.

70. Metabolism (Formation/Degradation) of GlnAsnGln (MAR11037)
   2 H2O + Glutaminyl-Asparaginyl-Glutamine → asparagine + 2 glutamine  (cytosol) Closed in the default model.

71. Metabolism (Formation/Degradation) of GlnHisHis (MAR11038)
   2 H2O + Glutaminyl-Histidyl-Histidine → glutamine + 2 histidine  (cytosol) Closed in the default model.

72. Metabolism (Formation/Degradation) of GlnHisLys (MAR11039)
   2 H2O + Glutaminyl-Histidyl-Lysine → glutamine + histidine + lysine  (cytosol) Closed in the default model.

73. Metabolism (Formation/Degradation) of GlnLysLys (MAR11040)
   2 H2O + Glutaminyl-Lysyl-Lysine → glutamine + 2 lysine  (cytosol) Closed in the default model.

74. Metabolism (Formation/Degradation) of GlnLysTrp (MAR11041)
   2 H2O + Glutaminyl-Lysyl-Tryptophan → glutamine + lysine + tryptophan  (cytosol) Closed in the default model.

75. Metabolism (Formation/Degradation) of GlnProGlu (MAR11042)
   2 H2O + Glutaminyl-Prolyl-Glutamate → glutamate + glutamine + proline  (cytosol) Closed in the default model.

76. Metabolism (Formation/Degradation) of GlnTrpGlu (MAR11043)
   2 H2O + Glutaminyl-Tryptophanyl-Glutamate → glutamate + glutamine + tryptophan  (cytosol) Closed in the default model.

77. Metabolism (Formation/Degradation) of GlntyrLeu (MAR11044)
   2 H2O + Glutaminyl-Tyrosyl-Leucine → glutamine + leucine + tyrosine  (cytosol) Closed in the default model.

78. Metabolism (Formation/Degradation) of GluArgLeu (MAR11045)
   2 H2O + Glutaminyl-Arginyl-Leucine → arginine + glutamate + leucine  (cytosol) Closed in the default model.

79. Metabolism (Formation/Degradation) of GluAsnLeu (MAR11046)
   2 H2O + Glutaminyl-Asparaginyl-Leucine → asparagine + glutamate + leucine  (cytosol) Closed in the default model.

80. Metabolism (Formation/Degradation) of GluGlu (MAR11047)
   H2O + Glutamyl-Glutamate → 2 glutamate  (cytosol) Closed in the default model.

81. Metabolism (Formation/Degradation) of GluIleLys (MAR11048)
   2 H2O + Glutamyl-Isoleucyl-Lysine → glutamate + isoleucine + lysine  (cytosol) Closed in the default model.

82. Metabolism (Formation/Degradation) of GluLeu (MAR11049)
   H2O + Glutamyl-Leucine → glutamate + leucine  (cytosol) Closed in the default model.

83. Metabolism (Formation/Degradation) of GluMet (MAR11050)
   H2O + Glutamyl-Methionine → glutamate + methionine  (cytosol) Closed in the default model.

84. Metabolism (Formation/Degradation) of GluMetHis (MAR11051)
   2 H2O + Glutamyl-Methioninyl-Histidine → glutamate + histidine + methionine  (cytosol) Closed in the default model.

85. Metabolism (Formation/Degradation) of GluThr (MAR11052)
   H2O + Glutamyl-Threonine → glutamate + threonine  (cytosol) Closed in the default model.

86. Metabolism (Formation/Degradation) of GluThrLys (MAR11053)
   2 H2O + Glutamyl-Threonyl-Lysine → glutamate + lysine + threonine  (cytosol) Closed in the default model.

87. Metabolism (Formation/Degradation) of GluTrpAla (MAR11054)
   2 H2O + Glutamyl-Tryptophanyl-Alanine → alanine + glutamate + tryptophan  (cytosol) Closed in the default model.

88. Metabolism (Formation/Degradation) of GlyHisAsn (MAR11055)
   2 H2O + Glycyl-Histidyl-Asparagine → asparagine + glycine + histidine  (cytosol) Closed in the default model.

89. Metabolism (Formation/Degradation) of GlyHisLys (MAR11056)
   2 H2O + Glycyl-Histidyl-Lysine → glycine + histidine + lysine  (cytosol) Closed in the default model.

90. Metabolism (Formation/Degradation) of GlyLysCys (MAR11057)
   2 H2O + Glycyl-Lysyl-Cysteine → cysteine + glycine + lysine  (cytosol) Closed in the default model.

91. Metabolism (Formation/Degradation) of GlyLysPhe (MAR11058)
   2 H2O + Glycyl-Lysyl-Phenylalanine → glycine + lysine + phenylalanine  (cytosol) Closed in the default model.

92. Metabolism (Formation/Degradation) of GlytyrLys (MAR11059)
   2 H2O + Glycyl-Tyrosyl-Lysine → glycine + lysine + tyrosine  (cytosol) Closed in the default model.

93. Metabolism (Formation/Degradation) of HisArgCys (MAR11061)
   2 H2O + Histidyl-Arginyl-Cysteine → arginine + cysteine + histidine  (cytosol) Closed in the default model.

94. Metabolism (Formation/Degradation) of HisArgSer (MAR11062)
   2 H2O + Histidyl-Arginyl-Serine → arginine + histidine + serine  (cytosol) Closed in the default model.

95. Metabolism (Formation/Degradation) of HisAsp (MAR11063)
   H2O + Histidyl-Aspartate → aspartate + histidine  (cytosol) Closed in the default model.

96. Metabolism (Formation/Degradation) of HisCysCys (MAR11064)
   2 H2O + Histidyl-Cystyl-Cysteine → 2 cysteine + histidine  (cytosol) Closed in the default model.

97. Metabolism (Formation/Degradation) of HisGlnAla (MAR11065)
   2 H2O + Histidyl-Glutaminyl-Alanine → alanine + glutamine + histidine  (cytosol) Closed in the default model.

98. Metabolism (Formation/Degradation) of HisGlu (MAR11066)
   H2O + Histidyl-Glutamate → glutamate + histidine  (cytosol) Closed in the default model.

99. Metabolism (Formation/Degradation) of HisGluGln (MAR11067)
   2 H2O + Histidyl-Glutamyl-Glutamine → glutamate + glutamine + histidine  (cytosol) Closed in the default model.

100. Metabolism (Formation/Degradation) of HisGlyLys (MAR11068)
   2 H2O + Histidyl-Lysyl-Lysine → glycine + histidine + lysine  (cytosol) Closed in the default model.

101. Metabolism (Formation/Degradation) of HisHisLys (MAR11069)
   2 H2O + Histidyl-Histidyl-Lysine → 2 histidine + lysine  (cytosol) Closed in the default model.

102. Metabolism (Formation/Degradation) of HisLysAla (MAR11070)
   2 H2O + Histidyl-Lysyl-Alanine → alanine + histidine + lysine  (cytosol) Closed in the default model.

103. Metabolism (Formation/Degradation) of HisLysGlu (MAR11071)
   2 H2O + Histidyl-Lysyl-Glutamate → glutamate + histidine + lysine  (cytosol) Closed in the default model.

104. Metabolism (Formation/Degradation) of HisLysIle (MAR11072)
   2 H2O + Histidyl-Lysyl-Isoleucine → histidine + isoleucine + lysine  (cytosol) Closed in the default model.

105. Metabolism (Formation/Degradation) of HisLysThr (MAR11073)
   2 H2O + Histidyl-Lysyl-Threonine → histidine + lysine + threonine  (cytosol) Closed in the default model.

106. Metabolism (Formation/Degradation) of HisLysVal (MAR11074)
   2 H2O + Histidyl-Lysyl-Valine → histidine + lysine + valine  (cytosol) Closed in the default model.

107. Metabolism (Formation/Degradation) of HisMet (MAR11075)
   H2O + Histidyl-Methionine → histidine + methionine  (cytosol) Closed in the default model.

108. Metabolism (Formation/Degradation) of HisMetGln (MAR11076)
   2 H2O + Histidyl-Methionyl-Glutamine → glutamine + histidine + methionine  (cytosol) Closed in the default model.

109. Metabolism (Formation/Degradation) of HisPheArg (MAR11077)
   2 H2O + Histidyl-Phenylalanyl-Arginine → arginine + histidine + phenylalanine  (cytosol) Closed in the default model.

110. Metabolism (Formation/Degradation) of HisProLys (MAR11078)
   2 H2O + Histidyl-Prolyl-Lysine → histidine + lysine + proline  (cytosol) Closed in the default model.

111. Metabolism (Formation/Degradation) of HisTrpHis (MAR11079)
   2 H2O + Histidyl-Tryptophanyl-Histidine → 2 histidine + tryptophan  (cytosol) Closed in the default model.

112. Metabolism (Formation/Degradation) of IleArgIle (MAR11080)
   2 H2O + Isoleucyl-Arginyl-Isoleucine → arginine + 2 isoleucine  (cytosol) Closed in the default model.

113. Metabolism (Formation/Degradation) of IleAsnHis (MAR11081)
   2 H2O + Isoleucyl-Asparaginyl-Histidine → asparagine + histidine + isoleucine  (cytosol) Closed in the default model.

114. Metabolism (Formation/Degradation) of IleAsp (MAR11082)
   H2O + Isolecyl-Aspartate → aspartate + isoleucine  (cytosol) Closed in the default model.

115. Metabolism (Formation/Degradation) of IleGlnGlu (MAR11083)
   2 H2O + Isolecyl-Glutaminyl-Glutamate → glutamate + glutamine + isoleucine  (cytosol) Closed in the default model.

116. Metabolism (Formation/Degradation) of IleProLys (MAR11085)
   2 H2O + Isolecyl-Prolyl-Lysine → isoleucine + lysine + proline  (cytosol) Closed in the default model.

117. Metabolism (Formation/Degradation) of IleSerArg (MAR11086)
   2 H2O + Isolecyl-Seryl-Arginine → arginine + isoleucine + serine  (cytosol) Closed in the default model.

118. Metabolism (Formation/Degradation) of IleTrptyr (MAR11087)
   2 H2O + Isolecyl-Tryptophanyl-Tyrosine → isoleucine + tryptophan + tyrosine  (cytosol) Closed in the default model.

119. Metabolism (Formation/Degradation) of LeuAlaArg (MAR11088)
   2 H2O + Leucyl-Alanyl-Arginine → alanine + arginine + leucine  (cytosol) Closed in the default model.

120. Metabolism (Formation/Degradation) of LeuAsnAsp (MAR11089)
   2 H2O + Leucyl-Asparaginyl-Aspartate → asparagine + aspartate + leucine  (cytosol) Closed in the default model.

121. Metabolism (Formation/Degradation) of LeuAspLys (MAR11090)
   2 H2O + Leucyl-Aspartyl-Lysine → aspartate + leucine + lysine  (cytosol) Closed in the default model.

122. Metabolism (Formation/Degradation) of LeuLeuTrp (MAR11091)
   2 H2O + Leucyl-Leucyl-Tryptophan → 2 leucine + tryptophan  (cytosol) Closed in the default model.

123. Metabolism (Formation/Degradation) of LeuPro (MAR11092)
   H2O + Leucyl-Proline → leucine + proline  (cytosol) Closed in the default model.

124. Metabolism (Formation/Degradation) of LeuProArg (MAR11093)
   2 H2O + Leucyl-Prolyl-Arginine → arginine + leucine + proline  (cytosol) Closed in the default model.